One subsystem of EMBL GEMs Atopobium rimae ATCC 49626, a genome-scale metabolic model of Atopobium rimae ATCC 49626: 4 reactions and 3 genes.
The model file names no subsystems; reactions are grouped by the subsystem or pathway that their identifiers have in BiGG, VMH, KEGG or MetaCyc, so a group may be only a fragment of its pathway.

1. Tetrahydrodipicolinate acetyltransferase, EC 2.3.1.-, 2.3.1.89
   Acetyl-CoA + H2O + 2,3,4,5-Tetrahydrodipicolinate => CoA + N Acetyl L 2 amino 6 oxopimelate  (cytosol)
   Genes: WP_081450655.1

2. Acetyl L L diaminopimelate aminotransferase
   L-Glutamate + N Acetyl L 2 amino 6 oxopimelate => 2-Oxoglutarate + N6 Acetyl LL 2 6 diaminopimelate  (cytosol)
   Genes: ATORI0001_RS01630 [WP_003148684_1]

3. N6 acetyl LL 2 6 diaminoheptanedioate amidohydrolase
   H2O + N6 Acetyl LL 2 6 diaminopimelate <=> LL-2,6-Diaminoheptanedioate + Acetate  (cytosol)

4. Ornithine carbamoyltransferase, EC 2.1.3.3
   Carbamoyl phosphate + L Ornithine <=> L-Citrulline + H+ + Phosphate  (cytosol)
   Genes: ygeW [WP_003150433_1]

Genes: WP_081450655.1, ATORI0001_RS01630, ygeW

Subsystem: Amino acids and related molecules